One subsystem of GCA_900200035.1 (dienerlab/2026_strain_course), a genome-scale metabolic model of an organism or community that the file does not name: 4 reactions and 6 genes.

1. Glycolate:NADP+ oxidoreductase, EC 1.1.1.26
   NADP + Glycolate <=> H+ + Glyoxalate + NADPH  (cytosol)
   Genes: FZTC01000003_1_34 or FZTC01000012_1_52 or FZTC01000017_1_152 or FZTC01000046_1_2 or FZTC01000052_1_208

2. acetyl-CoA:glyoxylate C-acetyltransferase (thioester-hydrolysing, carboxymethyl-forming), EC 2.3.3.9
   H2O + Glyoxalate + Acetyl-CoA => H+ + CoA + L-Malate  (cytosol)
   Genes: FZTC01000009_1_4

3. Glycolate:NAD+ oxidoreductase, EC 1.1.1.26
   NAD + Glycolate => H+ + Glyoxalate + NADH  (cytosol)
   Genes: FZTC01000003_1_34 or FZTC01000012_1_52 or FZTC01000017_1_152 or FZTC01000046_1_2 or FZTC01000052_1_208

4. D-Glycerate:NAD+ 2-oxidoreductase, EC 1.1.1.26
   NAD + Glycerate <=> H+ + NADH + Hydroxypyruvate  (cytosol)
   Genes: FZTC01000017_1_152 or FZTC01000052_1_208

Subsystem: D-xylose degradation IV